KBase model GCF_000025005.1: Cofactor and Prosthetic Group Biosynthesis
Organism: Thermobaculum terrenum ATCC BAA-798
4 reactions and 5 genes.
The model file names no subsystems; reactions are grouped by the subsystem or pathway that their identifiers have in BiGG, VMH, KEGG or MetaCyc, so a group may be only a fragment of its pathway.

1. 2C-methyl-D-erythritol 2,4 cyclodiphosphate dehydratase (rxn05293_c0)
   NADH + H+ + 2-C-methyl-D-erythritol2-4-cyclodiphosphate => H2O + NAD + 1-Hydroxy-2-methyl-2-butenyl 4-diphosphate  (cytosol)
   Genes: TTER_RS00135

2. thiazole phosphate synthesis (rxn09310_c0)
   ATP + L-Tyrosine + L-Cysteine + 1-deoxy-D-xylulose5-phosphate => H2O + CO2 + PPi + AMP + L-Alanine + 2 H+ + 4-Methyl-5--2-phosphoethyl-thiazole + 4-Hydroxy-benzylalcohol  (cytosol)
   Genes: TTER_RS06815 and TTER_RS08625 and TTER_RS07885 and TTER_RS07380

3. 4-amino-2-methyl-5-phosphomethylpyrimidine synthetase (rxn08131_c0)
   H2O + NAD + AIR => NADH + 2 Formate + 4 H+ + 4-Amino-5-phosphomethyl-2-methylpyrimidine  (cytosol)

4. S-adenosylmethione:2-demethylmenaquinone methyltransferase (rxn10094_c0)
   S-Adenosyl-L-methionine + 2-Demethylmenaquinone 8 => S-Adenosyl-homocysteine + H+ + Menaquinone 8  (cytosol)

Genes: TTER_RS00135, TTER_RS06815, TTER_RS08625, TTER_RS07885, TTER_RS07380